One subsystem of Generated by homology with MetaCyc database (JunGeng/Microbiota-D3), a genome-scale metabolic model of Faecalibacterium prausnitzii: 3 reactions and 3 genes.

reaction | equation | compartment | EC | gene rule | PMID
glucose-1-phosphate thymidylyltransferase;dTDP-glucose pyrophosphorylase | alpha-D-glucopyranose 1-phosphate + H+ + dTTP -> dTDP-alpha-D-glucose + diphosphate | system | 2.7.7.24 | WP_005936491.1 | -
dTDP-glucose 4,6-dehydratase;dTDP-D-glucose 4,6-dehydratase;dTDP-glucose-4,6-dehydratase | dTDP-alpha-D-glucose -> dTDP-4-dehydro-6-deoxy-alpha-D-glucopyranose + H2O | system | 4.2.1.46 | WP_005936500.1 | -
dTDP-4-dehydro-6-deoxy-alpha-D-glucose 3,5-epimerase;dTDP-4-dehydrorhamnose 3,5-epimerase;dTDP-4-keto-6-deoxyglucose 3,5-epimerase;dTDP-4-dehydro-6-deoxy-glucose-3,5-epimerase;dTDP-alpha-L-rhamnose synthase | dTDP-4-dehydro-6-deoxy-alpha-D-glucopyranose -> dTDP-4-dehydro-beta-L-rhamnose | system | 5.1.3.13 | WP_005935131.1 | -

Subsystem: dTDP-4-O-demethyl-beta-L-noviose biosynthesis